AGORA2 Corynebacteriumruchotii ATCC 33806: Citric acid cycle
Organism: Corynebacteriumruchotii ATCC 33806
17 reactions and 8 genes.
Reactions are grouped by the subsystem they have in other AGORA2 strains.

1. aconitase (half-reaction A, Citrate hydro-lyase), EC 4.2.1.3
   Citrate ⇌ cis-Aconitate + Water  (cytoplasm)
   Genes: CORMATOL_RS05760 and CORMATOL_RS05760

2. aconitase (half-reaction B, Isocitrate hydro-lyase), EC 4.2.1.3
   cis-Aconitate + Water ⇌ Isocitrate  (cytoplasm)
   Genes: CORMATOL_RS05760 and CORMATOL_RS05760

3. Oxaloacetate synthase, reversible, EC 2.3.3.1, 2.3.3.3, 4.1.3.7
   Citrate + Coenzyme A + proton ⇌ Acetyl-CoA + Water + Oxaloacetate  (cytoplasm)
   Genes: CORMATOL_RS13150

4. Malate Dehydrogenase, EC 1.1.1.299, 1.1.1.37
   L-malate + Nicotinamide adenine dinucleotide ⇌ proton + Nicotinamide adenine dinucleotide - reduced + Oxaloacetate  (cytoplasm)
   Genes: CORMATOL_RS06935

5. succinate dehyrdogenase, EC 1.3.99.1
   Flavin adenine dinucleotide reduced + Ubiquinone-8 ⇌ Flavin adenine dinucleotide oxidized + Ubiquinol-8  (cytoplasm)
   Genes: CORMATOL_RS00950 and CORMATOL_RS00955

6. succinyl-CoA:enzyme N6-(dihydrolipoyl)lysine S-succinyltransferase, irreversible
   dihydrolipoamide + Succinyl-CoA → S-Succinyldihydrolipoamide + Coenzyme A  (cytoplasm)
   Genes: CORMATOL_RS12120

7. 3-Carboxy-1-hydroxypropyl-ThPP:lipoamide, EC 1.2.4.2
   3-Carboxy-1-hydroxypropyl-ThPP + lipoamide ⇌ S-Succinyldihydrolipoamide + Thiamine diphosphate  (cytoplasm)
   Genes: CORMATOL_RS12120

8. 2-oxoglutarate dehydrogenase, EC 1.2.4.2
   2-Oxoglutarate + proton + Thiamine diphosphate → 3-Carboxy-1-hydroxypropyl-ThPP + Carbon dioxide  (cytoplasm)
   Genes: CORMATOL_RS12120

9. fumarate reductase, EC 1.3.99.1
   Fumarate + Menaquinol 8 → Menaquinone 8 + Succinate  (cytoplasm)
   Genes: CORMATOL_RS00950 or (CORMATOL_RS00955 and CORMATOL_RS00950)

10. Malate dehydrogenase (menaquinone 8 as acceptor), EC 1.1.5.4
   L-malate + Menaquinone 8 → Menaquinol 8 + Oxaloacetate  (cytoplasm)
   Genes: CORMATOL_RS04620

11. succinate dehydrogenase, EC 1.3.5.2
   Flavin adenine dinucleotide oxidized + Succinate ⇌ Flavin adenine dinucleotide reduced + Fumarate  (cytoplasm)
   Genes: CORMATOL_RS00955 and unknown gene and CORMATOL_RS00950

12. fumarate reductase, EC 1.3.99.1
   2-Demethylmenaquinol 8 + Fumarate → 2-Demethylmenaquinone 8 + Succinate  (cytoplasm)
   Genes: CORMATOL_RS00950 or (CORMATOL_RS00955 and CORMATOL_RS00950)

13. succinate dehydrogenase (irreversible), EC 1.3.5.2
   Ubiquinone-8 + Succinate → Fumarate + Ubiquinol-8  (cytoplasm)
   Genes: CORMATOL_RS00950 or (CORMATOL_RS00955 and CORMATOL_RS00950)

14. fumarate reductase, EC 1.3.99.1
   Fumarate + Ubiquinol-8 → Ubiquinone-8 + Succinate  (cytoplasm)

15. Fumarase, EC 4.2.1.2
   Fumarate + Water ⇌ L-malate  (cytoplasm)
   Genes: CORMATOL_RS12500

16. (S)-Malate:FAD oxidoreductase, irreversible
   Flavin adenine dinucleotide oxidized + L-malate → Flavin adenine dinucleotide reduced + Oxaloacetate  (cytoplasm)
   Genes: CORMATOL_RS04620

17. Malate dehydrogenase (ubiquinone 8 as acceptor), EC 1.1.5.4
   L-malate + Ubiquinone-8 → Oxaloacetate + Ubiquinol-8  (cytoplasm)
   Genes: CORMATOL_RS04620

Genes: CORMATOL_RS12120, CORMATOL_RS05760, CORMATOL_RS00950, CORMATOL_RS00955, CORMATOL_RS12500, CORMATOL_RS04620, CORMATOL_RS06935, CORMATOL_RS13150